Folate biosynthesis in Neisseria subflava
Subsystem of 28449.59 (emmamglass/Bacterial_Pathogens_GENRE_Database), a genome-scale metabolic model of Neisseria subflava. It holds 19 reactions and 16 genes.
The model file names no subsystems; reactions are grouped by the subsystem or pathway that their identifiers have in BiGG, VMH, KEGG or MetaCyc, so a group may be only a fragment of its pathway.
Gene identifiers with a prefix, such as nsf:FAH66_07910, appear to be sequence matches in KEGG and can belong to other species.

- Chorismate + L-Glutamine ⇌ ADC + L-Glutamate in the cytosol. Aminodeoxychorismate Synthase (EC 2.6.1.85), encoded by nsf:FAH66_07910 or nsi:A6J88_03950 or rha:RHA1_ro06665 or roa:Pd630_LPD03332.
- ATP + L-Glutamate + Tetrahydrofolate ⇌ THF-L-glutamate + ADP + Phosphate + H+ in the cytosol. Folylpolyglutamate synthase (EC 6.3.2.17), encoded by nsf:FAH66_05455 or koa:H3L93_08340.
- ATP + L-Glutamate ⇌ ADP + Phosphate + THF-L-glutamate in the cytosol. Tetrahydrofolyl-[Glu](n):L-glutamate gamma-ligase (ADP-forming) (EC 6.3.2.17), encoded by nsf:FAH66_05455 or koa:H3L93_08340.
- Dihydropteroate + ATP + L-Glutamate → Dihydrofolate + ADP + Phosphate + H+ in the cytosol. 7,8-dihydrofolate synthetase (EC 6.3.2.12, 6.3.2.17), encoded by nsf:FAH66_05455 or koa:H3L93_08340.
- ADC → ABEE + Pyruvate + H+ in the cytosol. Aminodeoxychorismate Lyase (EC 4.1.3.38), encoded by nsf:FAH66_07910 or nsi:A6J88_03950.
- ABEE + 2-Amino-4-hydroxy-6-hydroxymethyl-7-8-dihydropteridinediphosphate → PPi + Dihydropteroate in the cytosol. (2-amino-4-hydroxy-7,8-dihydropteridin-6-yl)methyl-diphosphate:4-aminobenzoate 2-amino-4-hydroxydihydropteridine-6-methenyltransferase (EC 2.5.1.15), encoded by nsf:FAH66_06955.
- ABEE + 6-hydroxymethyl dihydropterin ⇌ H2O + Dihydropteroate in the cytosol. 2-Amino-4-hydroxy-6-hydroxymethyl-7,8-dihydropteridine:4- (EC 2.5.1.15), encoded by nsf:FAH66_06955.
- 2 NADP + Base Q ⇌ 7-Cyano-7-deazaguanine + 2 NADPH + 3 H+ in the cytosol. 7-Aminomethyl-7-Carbaguanine:Nadp+ Oxidoreductase (EC 1.7.1.13), encoded by nsf:FAH66_06895.
- H2O + GTP → Formamidopyrimidine nucleoside triphosphate + H+ in the cytosol. Gtp 8,9-Hydrolase (EC 3.5.4.16), encoded by fmo:C4N19_01830 or nfv:FAH67_03450.
- H2O + Formamidopyrimidine nucleoside triphosphate ⇌ 2,5-Diaminopyrimidine nucleoside triphosphate + Formate + H+ in the cytosol. Formamidopyrimidine Nucleoside Triphosphate Amidohydrolase (EC 3.5.4.16), encoded by fmo:C4N19_01830 or nfv:FAH67_03450.
- 2,5-Diaminopyrimidine nucleoside triphosphate ⇌ 2,5-Diamino-6-(5'-triphosphoryl-3',4'-trihydroxy-2'-oxopentyl)- amino-4-oxopyrimidine in the cytosol. 2,5-Diaminopyrimidine Nucleoside Triphosphate Mutase (EC 3.5.4.16), encoded by fmo:C4N19_01830 or nfv:FAH67_03450.
- 2,5-Diamino-6-(5'-triphosphoryl-3',4'-trihydroxy-2'-oxopentyl)- amino-4-oxopyrimidine → H2O + 7,8-Dihydroneopterin 3'-triphosphate in the cytosol. 2-Amino-4-Hydroxy-6-(Erythro-1,2,3-Trihydroxypropyl) Dihydropteridine Triphosphate Hydrolase (EC 3.5.4.16), encoded by fmo:C4N19_01830 or nfv:FAH67_03450.
- 7,8-Dihydroneopterin 3'-triphosphate + 3 H2O → Dihydroneopterin + 3 Phosphate + 2 H+ in the cytosol. 2-Amino-4-Hydroxy-6-(Erythro-1,2,3-Trihydroxypropyl) Dihydropteridine Triphosphate Phosphohydrolase (Alkaline Optimum) (EC 3.1.3.1), encoded by fmr:Fuma_04381.
- Dihydroneopterin ⇌ Glycolaldehyde + 6-hydroxymethyl dihydropterin in the cytosol. Dihydroneopterin Aldolase (EC 4.1.2.25), encoded by nfv:FAH67_05335.
- 6-hydroxymethyl dihydropterin + ATP ⇌ 2-Amino-4-hydroxy-6-hydroxymethyl-7-8-dihydropteridinediphosphate + AMP + 2 H+ in the cytosol. 2-amino-4-hydroxy-6-hydroxymethyldihydropteridine diphosphokinase (EC 2.7.6.3), encoded by nfv:FAH67_01745.
- H2O + 7,8-Dihydroneopterin 3'-triphosphate → Dihydroneopterin phosphate + PPi + H+ in the cytosol. Dihydroneopterin triphosphate pyrophosphatase (EC 3.6.1.-, 3.6.1.67), encoded by nsf:FAH66_02950.
- 7,8-Dihydroneopterin 3'-triphosphate ⇌ 6-Pyruvoyltetrahydropterin + Triphosphate in the cytosol. 2-Amino-4-Hydroxy-6-(Erythro-1,2,3-Trihydroxypropyl) Dihydropteridine Triphosphate Lyase (EC 4.2.3.12), encoded by nsf:FAH66_00035.
- H2O + 7,8-Dihydroneopterin 3'-triphosphate ⇌ 2-amino-4-oxo-3,4,5,6,7,8-hexahydropteridine-6-carboxylate + H+ + Acetaldehyde + Triphosphate in the cytosol. 7,8-Dihydroneopterin 3'-Triphosphate Acetaldehyde-Lyase (6-Carboxy-5,6,7,8-Tetrahydropterin And Triphosphate-Forming) (EC 4.1.2.50), encoded by nsf:FAH66_00035.
- 2-amino-4-oxo-4,7-dihydro-3H-pyrrolo[2,3-d]pyrimidine-5-carboxylate + ATP + NH3 → H2O + ADP + Phosphate + H+ + 7-Cyano-7-deazaguanine in the cytosol. 7-carboxy-7-carbaguanine:ammonia ligase (ADP-forming) (EC 6.3.4.20), encoded by nfv:FAH67_07315.

Genes: fmr:Fuma_04381, nsf:FAH66_05455, koa:H3L93_08340, nsf:FAH66_07910, nsi:A6J88_03950, rha:RHA1_ro06665, roa:Pd630_LPD03332, nfv:FAH67_01745, nsf:FAH66_06955, nsf:FAH66_02950, nsf:FAH66_06895, nfv:FAH67_05335, fmo:C4N19_01830, nfv:FAH67_03450, nfv:FAH67_07315, nsf:FAH66_00035